One subsystem of Gut microbiome atlas model msp_0232, a genome-scale metabolic model of Dorea sp. CAG:317 (metagenomic species pangenome msp_0232): 3 reactions.
The model file names no subsystems; reactions are grouped by the subsystem or pathway that their identifiers have in BiGG, VMH, KEGG or MetaCyc, so a group may be only a fragment of its pathway.

reaction | equation | compartment | EC | gene rule | PMID
D-threo-2,4-diaminopentanoate:NADP+ oxidoreductase(phosphorylating) | H2O + NADP + 2,4-Diaminopentanoate <-> NADPH + NH3 + H+ + 2-Amino-4-oxopentanoate | cytosol | 1.2.1.12, 1.4.1.12 | - | -
D-Ornithine:2-oxoglutarate aminotransferase | D-Ornithine + 2-Oxo acid <-> H+ + 2-Oxo-5-aminovalerate + D-Amino acid | cytosol | 2.6.1.21 | - | -
D-Arginine:2-oxoglutarate aminotransferase | D-Arginine + 2-Oxo acid <-> H+ + 2-Oxo-5-guanidinopentanoate + D-Amino acid | cytosol | 2.6.1.21 | - | -

Subsystem: D-Arginine and D-ornithine metabolism